One subsystem of Lactobacillus plantarum 19L3 (Tjmoutinho/Lactobacillus), a genome-scale metabolic model of Lactiplantibacillus plantarum 19L3: 4 reactions and 6 genes.
The model file names no subsystems; reactions are grouped by the subsystem or pathway that their identifiers have in BiGG, VMH, KEGG or MetaCyc, so a group may be only a fragment of its pathway.

- Palmitoyl-CoA + Retinol <=> CoA + Retinol palmitate in the cytosol. Palmitoyl-CoA:retinol O-acyltransferase (EC 2.3.1.76), encoded by 1399793_._4_._peg_._373.
- Retinol + Acyl-CoA <=> CoA + H+ + Retinyl ester in the cytosol. Acyl-CoA:retinol O-acyltransferase (EC 2.3.1.76), encoded by 1399793_._4_._peg_._373.
- NAD + Retinol <=> NADH + H+ + Retinal in the cytosol. Retinol:NAD+ oxidoreductase (EC 1.1.1.1, 1.1.1.105), encoded by 1399793_._4_._peg_._1337 or 1399793_._4_._peg_._1984 or 1399793_._4_._peg_._3148 or 1399793_._4_._peg_._720 or 1399793_._4_._peg_._962.
- Palmitoyl-CoA + 11-cis-Retinol <=> CoA + 11-cis-Retinyl palmitate in the cytosol. Palmitoyl-CoA:retinol O-acyltransferase (EC 2.3.1.76), encoded by 1399793_._4_._peg_._373.

Genes: 1399793_._4_._peg_._373, 1399793_._4_._peg_._1337, 1399793_._4_._peg_._1984, 1399793_._4_._peg_._3148, 1399793_._4_._peg_._720, 1399793_._4_._peg_._962

Subsystem: Retinol metabolism